Pathway: Fatty acid biosynthesis - Glutamicibacter sp. M10
KEGG pathway glm00061
Organism: Glutamicibacter sp. M10 (Prokaryotes > Bacteria > Actinomycetota > Glutamicibacter)
Genes are placed on KEGG's reference pathway by orthology. The organism may not use every step.
Only part of this genome's gene assignments is listed here.
Class: Metabolism > Lipid metabolism

Reactions:
- Acetyl-[acyl-carrier protein] + Malonyl-[acyl-carrier protein] => Acetoacetyl-[acp]. Acetyl-[acyl-carrier protein] + Malonyl-[acyl-carrier protein] <=> Acetoacetyl-[acp] + CO2 + Acyl-carrier protein (R04355, EC 2.3.1.179). Catalysed by 3-oxoacyl-[acyl-carrier-protein] synthase II: fabF (N6V40_12440).
- Butyryl-[acp] + Malonyl-[acyl-carrier protein] => 3-Oxohexanoyl-[acp]. Butyryl-[acp] + Malonyl-[acyl-carrier protein] <=> 3-Oxohexanoyl-[acp] + CO2 + Acyl-carrier protein (R04952, EC 2.3.1.179). Catalysed by 3-oxoacyl-[acyl-carrier-protein] synthase II: fabF.
- Hexanoyl-[acp] + Malonyl-[acyl-carrier protein] => 3-Oxooctanoyl-[acp]. Hexanoyl-[acp] + Malonyl-[acyl-carrier protein] <=> 3-Oxooctanoyl-[acp] + CO2 + Acyl-carrier protein (R04957, EC 2.3.1.179). Catalysed by 3-oxoacyl-[acyl-carrier-protein] synthase II: fabF.
- Octanoyl-[acp] + Malonyl-[acyl-carrier protein] => 3-Oxodecanoyl-[acp]. Octanoyl-[acp] + Malonyl-[acyl-carrier protein] <=> 3-Oxodecanoyl-[acp] + CO2 + Acyl-carrier protein (R04960, EC 2.3.1.179). Catalysed by 3-oxoacyl-[acyl-carrier-protein] synthase II: fabF.
- Decanoyl-[acp] + Malonyl-[acyl-carrier protein] => 3-Oxododecanoyl-[acp]. Decanoyl-[acp] + Malonyl-[acyl-carrier protein] <=> 3-Oxododecanoyl-[acp] + CO2 + Acyl-carrier protein (R04963, EC 2.3.1.179). Catalysed by 3-oxoacyl-[acyl-carrier-protein] synthase II: fabF.
- Dodecanoyl-[acyl-carrier protein] + Malonyl-[acyl-carrier protein] => 3-Oxotetradecanoyl-[acp]. Dodecanoyl-[acyl-carrier protein] + Malonyl-[acyl-carrier protein] <=> 3-Oxotetradecanoyl-[acp] + CO2 + Acyl-carrier protein (R04726, EC 2.3.1.179). Catalysed by 3-oxoacyl-[acyl-carrier-protein] synthase II: fabF.
- Tetradecanoyl-[acp] + Malonyl-[acyl-carrier protein] => 3-Oxohexadecanoyl-[acp]. Tetradecanoyl-[acp] + Malonyl-[acyl-carrier protein] <=> 3-Oxohexadecanoyl-[acp] + CO2 + Acyl-carrier protein (R04968, EC 2.3.1.179). Catalysed by 3-oxoacyl-[acyl-carrier-protein] synthase II: fabF.
- Hexadecanoic acid => Palmitoyl-CoA. ATP + Hexadecanoic acid + CoA <=> AMP + Palmitoyl-CoA + Diphosphate (R01280, EC 6.2.1.3). Catalysed by long-chain-fatty-acid---CoA ligase: N6V40_05315.
- Acyl-[acyl-carrier protein] + Malonyl-[acyl-carrier protein] => 3-Oxoacyl-[acyl-carrier protein]. Acyl-[acyl-carrier protein] + Malonyl-[acyl-carrier protein] <=> 3-Oxoacyl-[acyl-carrier protein] + CO2 + Acyl-carrier protein (R02768, EC 2.3.1.179). Catalysed by 3-oxoacyl-[acyl-carrier-protein] synthase II: fabF.
- Hexadecanoyl-[acp] + Malonyl-[acyl-carrier protein] => 3-Oxostearoyl-[acp]. Hexadecanoyl-[acp] + Malonyl-[acyl-carrier protein] <=> 3-Oxostearoyl-[acp] + Acyl-carrier protein + CO2 (R07762, EC 2.3.1.179). Catalysed by 3-oxoacyl-[acyl-carrier-protein] synthase II: fabF.
- Long-chain fatty acid => Long-chain acyl-CoA. ATP + Long-chain fatty acid + CoA <=> AMP + Diphosphate + Long-chain acyl-CoA (R00390, EC 6.2.1.3). Catalysed by long-chain-fatty-acid---CoA ligase: N6V40_05315.

Modules complete in this genome:
- beta-Oxidation, acyl-CoA synthesis (M00086)
